Urea cycle in an organism or community that the file does not name
Subsystem of Aliivibrio_sp_A16_bc60_testmultiplegenomes (TheMEMOLab/SalmonMicrobialGenomeAtlas_SMGA), a genome-scale metabolic model of an organism or community that the file does not name. It holds 6 reactions and 25 genes.

1. N-acetylglutamate synthase, EC 2.3.1.1
   Acetyl-CoA + L-glutamate => N-acetyl-L-glutamate(2-) + CoA + H+  (cytosol)
   Genes: (Aliivibrio_sp._A16_bc60__testmultiplegenomes.RAST.CDS.342 or Aliivibrio_sp._A16_bc60__testmultiplegenomes.RAST.CDS.1194) or (Aliivibrio_sp._A16_bc60__testmultiplegenomes.RAST.CDS.2072 or Aliivibrio_sp._A16_bc60__testmultiplegenomes.RAST.CDS.3858 or Aliivibrio_sp._A16_bc60__testmultiplegenomes.RAST.CDS.3876 or Aliivibrio_sp._A16_bc60__testmultiplegenomes.RAST.CDS.3086 or Aliivibrio_sp._A16_bc60__testmultiplegenomes.RAST.CDS.3932 or Aliivibrio_sp._A16_bc60__testmultiplegenomes.RAST.CDS.2076 or Aliivibrio_sp._A16_bc60__testmultiplegenomes.RAST.CDS.3989 or Aliivibrio_sp._A16_bc60__testmultiplegenomes.RAST.CDS.3949 or Aliivibrio_sp._A16_bc60__testmultiplegenomes.RAST.CDS.3779 or Aliivibrio_sp._A16_bc60__testmultiplegenomes.RAST.CDS.3850 or Aliivibrio_sp._A16_bc60__testmultiplegenomes.RAST.CDS.3828 or Aliivibrio_sp._A16_bc60__testmultiplegenomes.RAST.CDS.3967 or Aliivibrio_sp._A16_bc60__testmultiplegenomes.RAST.CDS.3931 or Aliivibrio_sp._A16_bc60__testmultiplegenomes.RAST.CDS.3745 or Aliivibrio_sp._A16_bc60__testmultiplegenomes.RAST.CDS.3847 or Aliivibrio_sp._A16_bc60__testmultiplegenomes.RAST.CDS.3951 or Aliivibrio_sp._A16_bc60__testmultiplegenomes.RAST.CDS.3872 or Aliivibrio_sp._A16_bc60__testmultiplegenomes.RAST.CDS.3890 or Aliivibrio_sp._A16_bc60__testmultiplegenomes.RAST.CDS.1691)

2. Acetylornithine deacetylase, reversible
   N(2)-acetyl-L-ornithine + H2O <=> Acetate + Ornithine  (cytosol)
   Genes: Aliivibrio_sp._A16_bc60__testmultiplegenomes.RAST.CDS.346

3. ornithine carbamoyltransferase, EC 2.1.3.3
   Carbamoyl phosphate + Ornithine <=> L-citrulline + H+ + phosphate  (cytosol)
   Genes: Aliivibrio_sp._A16_bc60__testmultiplegenomes.RAST.CDS.200

4. Ornithine Decarboxylase, EC 4.1.1.17
   H+ + Ornithine => CO2 + Putrescine  (cytosol)
   Genes: Aliivibrio_sp._A16_bc60__testmultiplegenomes.RAST.CDS.2842

5. N-acetyl-g-glutamyl-phosphate reductase, EC 1.2.1.38
   2-acetamido-5-oxopentanoate + NADP+ + phosphate <=> N-acetyl-L-gamma-glutamyl phosphate(3-) + H+ + NADPH  (cytosol)
   Genes: Aliivibrio_sp._A16_bc60__testmultiplegenomes.RAST.CDS.345

6. L-Glutamate 5-Semialdehyde Dehydratase (Spontaneous)
   L-Glutamate 5-semialdehyde => 1-Pyrroline-5-carboxylate + H2O + H+  (cytosol)